Pathway: Purine metabolism - Vibrio cholerae O1 LMA3984-4
KEGG pathway vcl00230
Organism: Vibrio cholerae O1 LMA3984-4 (Prokaryotes > Bacteria > other Gammaproteobacteria > Vibrio)
Genes are placed on KEGG's reference pathway by orthology. The organism may not use every step.
Class: Metabolism > Nucleotide metabolism

Guanine ribonucleotide biosynthesis, IMP => GDP,GTP (module M00050, complete in this genome):
1) IMP => Xanthosine 5'-phosphate. IMP + NAD+ + H2O <=> Xanthosine 5'-phosphate + NADH + H+ (R01130, EC 1.1.1.205). Catalysed by IMP dehydrogenase: VCLMA_A0679.
2) Xanthosine 5'-phosphate => GMP. ATP + Xanthosine 5'-phosphate + Ammonia <=> AMP + Diphosphate + GMP (R01230, EC 6.3.5.2). Catalysed by GMP synthase (glutamine-hydrolysing): VCLMA_A0680. Alternatively: ATP + Xanthosine 5'-phosphate + L-Glutamine + H2O <=> AMP + Diphosphate + GMP + L-Glutamate (R01231, EC 6.3.5.2). Catalysed by GMP synthase (glutamine-hydrolysing): VCLMA_A0680.
3) GMP <=> GDP. ATP + GMP <=> ADP + GDP (R00332, EC 2.7.4.8). Catalysed by guanylate kinase: VCLMA_A2398.
4) GDP <=> GTP. ATP + GDP <=> ADP + GTP (R00330, EC 2.7.4.6). Catalysed by nucleoside-diphosphate kinase: VCLMA_A0668.

Adenine ribonucleotide biosynthesis, IMP => ADP,ATP (module M00049, complete in this genome):
1) IMP => N6-(1,2-Dicarboxyethyl)-AMP. GTP + IMP + L-Aspartate <=> GDP + Orthophosphate + N6-(1,2-Dicarboxyethyl)-AMP (R01135, EC 6.3.4.4). Catalysed by adenylosuccinate synthase: VCLMA_A2298.
2) N6-(1,2-Dicarboxyethyl)-AMP => AMP. N6-(1,2-Dicarboxyethyl)-AMP <=> Fumarate + AMP (R01083, EC 4.3.2.2). Catalysed by adenylosuccinate lyase: VCLMA_A0980.
3) AMP <=> ADP. ATP + AMP <=> 2 ADP (R00127, EC 2.7.4.3). Catalysed by adenylate kinase: VCLMA_A0844.
4) ADP <=> ATP. ATP + NDP <=> ADP + Nucleoside triphosphate (R00331, EC 2.7.4.6). Catalysed by nucleoside-diphosphate kinase: VCLMA_A0668.

Deoxyribonucleotide biosynthesis, ADP/GDP/CDP/UDP => dATP/dGTP/dCTP/dUTP (module M00053, complete in this genome):
1) ADP => dADP. dADP + Thioredoxin disulfide + H2O <=> Thioredoxin + ADP (R02017, EC 1.17.4.1). Catalysed by ribonucleoside-diphosphate reductase alpha chain: VCLMA_A1100; ribonucleoside-diphosphate reductase beta chain: VCLMA_A1099.
2) dADP <=> dATP. ATP + dADP <=> ADP + dATP (R01137, EC 2.7.4.6). Catalysed by nucleoside-diphosphate kinase: VCLMA_A0668.
3) New starting compound: GDP => dGDP. dGDP + Thioredoxin disulfide + H2O <=> GDP + Thioredoxin (R02019, EC 1.17.4.1). Catalysed by ribonucleoside-diphosphate reductase alpha chain: VCLMA_A1100; ribonucleoside-diphosphate reductase beta chain: VCLMA_A1099.
4) dGDP <=> dGTP. ATP + dGDP <=> ADP + dGTP (R01857, EC 2.7.4.6). Catalysed by nucleoside-diphosphate kinase: VCLMA_A0668.
5) New starting compound: CDP => dCDP. dCDP + Thioredoxin disulfide + H2O <=> Thioredoxin + CDP (R02024, EC 1.17.4.1). Catalysed by ribonucleoside-diphosphate reductase alpha chain: VCLMA_A1100; ribonucleoside-diphosphate reductase beta chain: VCLMA_A1099.
6) dCDP => dCTP. ATP + dCDP <=> ADP + dCTP (R02326, EC 2.7.4.6). Catalysed by nucleoside-diphosphate kinase: VCLMA_A0668.
7) New starting compound: UDP => dUDP. dUDP + Thioredoxin disulfide + H2O <=> Thioredoxin + UDP (R02018, EC 1.17.4.1). Catalysed by ribonucleoside-diphosphate reductase alpha chain: VCLMA_A1100; ribonucleoside-diphosphate reductase beta chain: VCLMA_A1099.
8) dUDP => dUTP. ATP + dUDP <=> ADP + dUTP (R02331, EC 2.7.4.6). Catalysed by nucleoside-diphosphate kinase: VCLMA_A0668.

De novo purine biosynthesis, PRPP + glutamine => IMP (module M00048, partly present):
1) 5-Phospho-alpha-D-ribose 1-diphosphate + L-Glutamine => 5-Phosphoribosylamine. 5-Phosphoribosylamine + Diphosphate + L-Glutamate <=> L-Glutamine + 5-Phospho-alpha-D-ribose 1-diphosphate + H2O (R01072, EC 2.4.2.14). Catalysed by amidophosphoribosyltransferase: VCLMA_A0861.
2) 5-Phosphoribosylamine => 5'-Phosphoribosylglycinamide. ATP + 5-Phosphoribosylamine + Glycine <=> ADP + Orthophosphate + 5'-Phosphoribosylglycinamide (R04144, EC 6.3.4.13). Catalysed by phosphoribosylamine---glycine ligase: VCLMA_A0240.
3) 5'-Phosphoribosylglycinamide => 5'-Phosphoribosyl-N-formylglycinamide. 10-Formyltetrahydrofolate + 5'-Phosphoribosylglycinamide <=> Tetrahydrofolate + 5'-Phosphoribosyl-N-formylglycinamide (R04325, EC 2.1.2.2). Catalysed by phosphoribosylglycinamide formyltransferase 1: VCLMA_A1952. Alternatively: Formate + ATP + 5'-Phosphoribosylglycinamide <=> ADP + Orthophosphate + 5'-Phosphoribosyl-N-formylglycinamide (R06974, EC 6.3.1.21). Catalysed by phosphoribosylglycinamide formyltransferase 2: VCLMA_A1075.
4) 5'-Phosphoribosyl-N-formylglycinamide => 2-(Formamido)-N1-(5'-phosphoribosyl)acetamidine. ATP + 5'-Phosphoribosyl-N-formylglycinamide + L-Glutamine + H2O <=> ADP + Orthophosphate + 2-(Formamido)-N1-(5'-phosphoribosyl)acetamidine + L-Glutamate (R04463, EC 6.3.5.3). Catalysed by phosphoribosylformylglycinamidine synthase: VCLMA_A0745.
5) 2-(Formamido)-N1-(5'-phosphoribosyl)acetamidine => Aminoimidazole ribotide. ATP + 2-(Formamido)-N1-(5'-phosphoribosyl)acetamidine <=> ADP + Orthophosphate + Aminoimidazole ribotide (R04208, EC 6.3.3.1). Catalysed by phosphoribosylformylglycinamidine cyclo-ligase: VCLMA_A1951.
6) Aminoimidazole ribotide => 5-Carboxyamino-1-(5-phospho-D-ribosyl)imidazole. ATP + Aminoimidazole ribotide + HCO3- <=> ADP + Orthophosphate + 5-Carboxyamino-1-(5-phospho-D-ribosyl)imidazole (R07404, EC 6.3.4.18). Catalysed by 5-(carboxyamino)imidazole ribonucleotide synthase: purK (VCLMA_A0049).
7) 5-Carboxyamino-1-(5-phospho-D-ribosyl)imidazole <=> 1-(5-Phospho-D-ribosyl)-5-amino-4-imidazolecarboxylate (R07405, EC 5.4.99.18). Catalysed by 5-(carboxyamino)imidazole ribonucleotide mutase: purE (VCLMA_A0050).
8) 1-(5-Phospho-D-ribosyl)-5-amino-4-imidazolecarboxylate <=> 1-(5'-Phosphoribosyl)-5-amino-4-(N-succinocarboxamide)-imidazole. Reaction R04591. No gene is listed for this step.
9) 1-(5'-Phosphoribosyl)-5-amino-4-(N-succinocarboxamide)-imidazole <=> 1-(5'-Phosphoribosyl)-5-amino-4-imidazolecarboxamide. 1-(5'-Phosphoribosyl)-5-amino-4-(N-succinocarboxamide)-imidazole <=> Fumarate + 1-(5'-Phosphoribosyl)-5-amino-4-imidazolecarboxamide (R04559, EC 4.3.2.2). Catalysed by adenylosuccinate lyase: VCLMA_A0980.
10) 1-(5'-Phosphoribosyl)-5-amino-4-imidazolecarboxamide => 1-(5'-Phosphoribosyl)-5-formamido-4-imidazolecarboxamide. 10-Formyltetrahydrofolate + 1-(5'-Phosphoribosyl)-5-amino-4-imidazolecarboxamide <=> Tetrahydrofolate + 1-(5'-Phosphoribosyl)-5-formamido-4-imidazolecarboxamide (R04560, EC 2.1.2.3). Catalysed by phosphoribosylaminoimidazolecarboxamide formyltransferase / IMP cyclohydrolase: VCLMA_A0241.
11) 1-(5'-Phosphoribosyl)-5-formamido-4-imidazolecarboxamide <=> IMP. IMP + H2O <=> 1-(5'-Phosphoribosyl)-5-formamido-4-imidazolecarboxamide (R01127, EC 3.5.4.10). Catalysed by phosphoribosylaminoimidazolecarboxamide formyltransferase / IMP cyclohydrolase: VCLMA_A0241.

Adenine ribonucleotide degradation, AMP => Urate (module M00958, partly present):
1) AMP => IMP. Reaction R00181. No gene is listed for this step.
2) IMP => Inosine. IMP + H2O <=> Inosine + Orthophosphate (R01126, EC 3.1.3.5). Catalysed by 5'-nucleotidase: VCLMA_B0341; 5'/3'-nucleotidase: VCLMA_A0462; 5'-nucleotidase / UDP-sugar diphosphatase: VCLMA_A1901.
3) From the substrate of step 1: AMP => Adenosine. AMP + H2O <=> Adenosine + Orthophosphate (R00183, EC 3.1.3.5). Catalysed by 5'-nucleotidase: VCLMA_B0341; 5'/3'-nucleotidase: VCLMA_A0462; 5'-nucleotidase / UDP-sugar diphosphatase: VCLMA_A1901.
4) Adenosine => Inosine. Adenosine + H2O <=> Inosine + Ammonia (R01560, EC 3.5.4.4). Catalysed by adenosine deaminase: VCLMA_A2441; purine-nucleoside/S-methyl-5'-thioadenosine phosphorylase / adenosine deaminase: VCLMA_A0629.
5) Inosine <=> Hypoxanthine. Inosine + Orthophosphate <=> Hypoxanthine + alpha-D-Ribose 1-phosphate (R01863, EC 2.4.2.1). Catalysed by purine-nucleoside phosphorylase: VCLMA_A2058, VCLMA_B0046; purine-nucleoside/S-methyl-5'-thioadenosine phosphorylase / adenosine deaminase: VCLMA_A0629; purine/pyrimidine-nucleoside phosphorylase: VCLMA_B0725.
6) Hypoxanthine => Xanthine. Reaction R01768 or R01769. No gene is listed for this step.
7) Xanthine => Urate. Reaction R02103 or R02107. No gene is listed for this step.

Guanine ribonucleotide degradation, GMP => Urate (module M00959, partly present):
1) GMP => Guanosine. GMP + H2O <=> Guanosine + Orthophosphate (R01227, EC 3.1.3.5). Catalysed by 5'-nucleotidase: VCLMA_B0341; 5'/3'-nucleotidase: VCLMA_A0462; 5'-nucleotidase / UDP-sugar diphosphatase: VCLMA_A1901.
2) Guanosine <=> Guanine. Guanosine + Orthophosphate <=> Guanine + alpha-D-Ribose 1-phosphate (R02147, EC 2.4.2.1). Catalysed by purine-nucleoside phosphorylase: VCLMA_A2058, VCLMA_B0046; purine-nucleoside/S-methyl-5'-thioadenosine phosphorylase / adenosine deaminase: VCLMA_A0629; purine/pyrimidine-nucleoside phosphorylase: VCLMA_B0725.
3) Guanine => Xanthine. Reaction R01676. No gene is listed for this step.
4) Xanthine => Urate. Reaction R02103 or R02107. No gene is listed for this step.

Further reactions:
D-Ribose 5-phosphate => 5-Phospho-alpha-D-ribose 1-diphosphate. ATP + D-Ribose 5-phosphate <=> AMP + 5-Phospho-alpha-D-ribose 1-diphosphate (R01049, EC 2.7.6.1). Catalysed by ribose-phosphate pyrophosphokinase: VCLMA_A1910.
1-(5'-Phosphoribosyl)-5-amino-4-imidazolecarboxamide <=> 5-Amino-4-imidazolecarboxyamide. 1-(5'-Phosphoribosyl)-5-amino-4-imidazolecarboxamide + Diphosphate <=> 5-Amino-4-imidazolecarboxyamide + 5-Phospho-alpha-D-ribose 1-diphosphate (R04378, EC 2.4.2.7). Catalysed by adenine phosphoribosyltransferase: VCLMA_A0909.
AMP => Adenine. AMP + H2O <=> Adenine + D-Ribose 5-phosphate (R00182, EC 3.2.2.4). Catalysed by pyrimidine/purine-5'-nucleotide nucleosidase: VCLMA_A0769.
Hypoxanthine => IMP. IMP + Diphosphate <=> Hypoxanthine + 5-Phospho-alpha-D-ribose 1-diphosphate (R01132, EC 2.4.2.8). Catalysed by hypoxanthine phosphoribosyltransferase: VCLMA_A0509.
Adenine <=> Deoxyadenosine. Deoxyadenosine + Orthophosphate <=> Adenine + 2-Deoxy-D-ribose 1-phosphate (R02557, EC 2.4.2.1). Catalysed by purine-nucleoside phosphorylase: VCLMA_A2058, VCLMA_B0046.
dAMP <=> dADP. ATP + dAMP <=> ADP + dADP (R01547, EC 2.7.4.3). Catalysed by adenylate kinase: VCLMA_A0844.
dAMP <=> Deoxyadenosine. dAMP + H2O <=> Deoxyadenosine + Orthophosphate (R02088, EC 3.1.3.5, 3.1.3.89). Catalysed by 5'-nucleotidase: VCLMA_B0341; 5'/3'-nucleotidase: VCLMA_A0462; 5'-deoxynucleotidase: VCLMA_A1719; 5'-nucleotidase / UDP-sugar diphosphatase: VCLMA_A1901.
Deoxyadenosine => Deoxyinosine. Deoxyadenosine + H2O <=> Deoxyinosine + Ammonia (R02556, EC 3.5.4.4). Catalysed by adenosine deaminase: VCLMA_A2441.
Deoxyinosine <=> Hypoxanthine. Deoxyinosine + Orthophosphate <=> Hypoxanthine + 2-Deoxy-D-ribose 1-phosphate (R02748, EC 2.4.2.1). Catalysed by purine-nucleoside phosphorylase: VCLMA_A2058, VCLMA_B0046.
AMP <=> Adenine. AMP + Diphosphate <=> Adenine + 5-Phospho-alpha-D-ribose 1-diphosphate (R00190, EC 2.4.2.7). Catalysed by adenine phosphoribosyltransferase: VCLMA_A0909.
Inosine <=> IMP. ATP + Inosine <=> ADP + IMP (R01131, EC 2.7.1.73). Catalysed by inosine kinase: VCLMA_A0983, VCLMA_B0579.
Adenosine <=> Adenine. Adenosine + Orthophosphate <=> Adenine + alpha-D-Ribose 1-phosphate (R01561, EC 2.4.2.1). Catalysed by purine-nucleoside phosphorylase: VCLMA_A2058, VCLMA_B0046; purine-nucleoside/S-methyl-5'-thioadenosine phosphorylase / adenosine deaminase: VCLMA_A0629; purine/pyrimidine-nucleoside phosphorylase: VCLMA_B0725.
Xanthine => Xanthosine 5'-phosphate. Xanthosine 5'-phosphate + Diphosphate <=> Xanthine + 5-Phospho-alpha-D-ribose 1-diphosphate (R02142, EC 2.4.2.22, 2.4.2.8). Catalysed by hypoxanthine phosphoribosyltransferase: VCLMA_A0509; xanthine phosphoribosyltransferase: VCLMA_A1999.
Xanthosine 5'-phosphate => Xanthosine. Xanthosine 5'-phosphate + H2O <=> Xanthosine + Orthophosphate (R02719, EC 3.1.3.5). Catalysed by 5'-nucleotidase: VCLMA_B0341; 5'/3'-nucleotidase: VCLMA_A0462; 5'-nucleotidase / UDP-sugar diphosphatase: VCLMA_A1901.
Xanthosine <=> Xanthine. Xanthosine + Orthophosphate <=> Xanthine + alpha-D-Ribose 1-phosphate (R02297, EC 2.4.2.1). Catalysed by purine-nucleoside phosphorylase: VCLMA_A2058, VCLMA_B0046; purine/pyrimidine-nucleoside phosphorylase: VCLMA_B0725.
Oxamate => Oxalate + Ammonia. Oxamate + H2O <=> Oxalate + Ammonia (R11617, EC 3.5.1.126). Catalysed by oxamate amidohydrolase: VCLMA_B0355.
P1,P4-Bis(5'-adenosyl)tetraphosphate => ADP. P1,P4-Bis(5'-adenosyl)tetraphosphate + H2O <=> 2 ADP (R00125, EC 3.6.1.41). Catalysed by bis(5'-nucleosyl)-tetraphosphatase (symmetrical): VCLMA_A0399.
ATP => AMP. ATP + H2O <=> AMP + Diphosphate (R00087, EC 3.6.1.9). Catalysed by nucleoside triphosphate diphosphatase: VCLMA_A2154.
ATP => 3',5'-Cyclic AMP. ATP <=> 3',5'-Cyclic AMP + Diphosphate (R00089, EC 4.6.1.1). Catalysed by adenylate cyclase, class 1: VCLMA_A0112.
3',5'-Cyclic AMP => AMP. 3',5'-Cyclic AMP + H2O <=> AMP (R00191, EC 3.1.4.53). Catalysed by 3',5'-cyclic-AMP phosphodiesterase: VCLMA_A2136.
GMP => IMP. IMP + Ammonia + NADP+ <=> GMP + NADPH + H+ (R01134, EC 1.7.1.7). Catalysed by GMP reductase: VCLMA_B0178.
GMP <=> Guanosine. ATP + Guanosine <=> ADP + GMP (R01228, EC 2.7.1.73). Catalysed by inosine kinase: VCLMA_A0983, VCLMA_B0579.
Guanine => GMP. GMP + Diphosphate <=> Guanine + 5-Phospho-alpha-D-ribose 1-diphosphate (R01229, EC 2.4.2.22, 2.4.2.8). Catalysed by hypoxanthine phosphoribosyltransferase: VCLMA_A0509; xanthine phosphoribosyltransferase: VCLMA_A1999.
dGTP => dGMP. dGTP + H2O <=> dGMP + Diphosphate (R01855, EC 3.6.1.-). Catalysed by XTP/dITP diphosphohydrolase: VCLMA_A0414.
dGMP <=> Deoxyguanosine. dGMP + H2O <=> Deoxyguanosine + Orthophosphate (R01968, EC 3.1.3.5, 3.1.3.89). Catalysed by 5'-nucleotidase: VCLMA_B0341; 5'/3'-nucleotidase: VCLMA_A0462; 5'-deoxynucleotidase: VCLMA_A1719; 5'-nucleotidase / UDP-sugar diphosphatase: VCLMA_A1901.
dGMP <=> dGDP. ATP + dGMP <=> ADP + dGDP (R02090, EC 2.7.4.8). Catalysed by guanylate kinase: VCLMA_A2398.
N6-Succino-2-amino-2'-deoxyadenylate => dZMP. N6-Succino-2-amino-2'-deoxyadenylate <=> dZMP + Fumarate (R12851, EC 4.3.2.2). Catalysed by adenylosuccinate lyase: VCLMA_A0980.
dZMP => dZDP. dZMP + ATP <=> dZDP + ADP (R12852, EC 2.7.4.8). Catalysed by guanylate kinase: VCLMA_A2398.
dZDP => dZTP. dZDP + ATP <=> dZTP + ADP (R12853, EC 2.7.4.6). Catalysed by nucleoside-diphosphate kinase: VCLMA_A0668.
Deoxyguanosine <=> Guanine. Deoxyguanosine + Orthophosphate <=> Guanine + 2-Deoxy-D-ribose 1-phosphate (R01969, EC 2.4.2.1). Catalysed by purine-nucleoside phosphorylase: VCLMA_A2058, VCLMA_B0046.
dGTP => Deoxyguanosine. dGTP + H2O <=> Deoxyguanosine + Triphosphate (R01856, EC 3.1.5.1). Catalysed by dGTPase: VCLMA_A1720.
GTP => GMP. GTP + H2O <=> GMP + Diphosphate (R00426, EC 3.6.1.9). Catalysed by nucleoside triphosphate diphosphatase: VCLMA_A2154.
GTP => Guanosine 3'-diphosphate 5'-triphosphate. ATP + GTP <=> AMP + Guanosine 3'-diphosphate 5'-triphosphate (R00429, EC 2.7.6.5). Catalysed by GTP pyrophosphokinase: VCLMA_A2155; GTP diphosphokinase / guanosine-3',5'-bis(diphosphate) 3'-diphosphatase: VCLMA_A2400.
Guanosine 3'-diphosphate 5'-triphosphate <=> Guanosine 3',5'-bis(diphosphate). Guanosine 3'-diphosphate 5'-triphosphate + H2O <=> Guanosine 3',5'-bis(diphosphate) + Orthophosphate (R03409, EC 3.6.1.11, 3.6.1.40). Catalysed by exopolyphosphatase / guanosine-5'-triphosphate,3'-diphosphate pyrophosphatase: VCLMA_A0267, VCLMA_A0639.
Guanosine 3',5'-bis(diphosphate) <=> GDP. Guanosine 3',5'-bis(diphosphate) + H2O <=> GDP + Diphosphate (R00336, EC 3.1.7.2). Catalysed by GTP diphosphokinase / guanosine-3',5'-bis(diphosphate) 3'-diphosphatase: VCLMA_A2400.
GTP => 3',5'-Cyclic GMP. GTP <=> 3',5'-Cyclic GMP + Diphosphate (R00434, EC 4.6.1.1). Catalysed by adenylate cyclase, class 1: VCLMA_A0112.
ITP => IDP. ITP + H2O <=> IDP + Orthophosphate (R00719, EC 3.6.1.73). Catalysed by inosine/xanthosine triphosphatase: VCLMA_A0621.
IDP <=> ITP. ATP + IDP <=> ADP + ITP (R00722, EC 2.7.4.6). Catalysed by nucleoside-diphosphate kinase: VCLMA_A0668.
ITP => IMP. ITP + H2O <=> IMP + Diphosphate (R00720, EC 3.6.1.66). Catalysed by XTP/dITP diphosphohydrolase: VCLMA_A0414; nucleoside triphosphate diphosphatase: VCLMA_A2154.
ADP-ribose => D-Ribose 5-phosphate. ADP-ribose + H2O <=> AMP + D-Ribose 5-phosphate (R01054, EC 3.6.1.13, 3.6.1.-). Catalysed by ADP-ribose diphosphatase: VCLMA_A2138, VCLMA_B0546; ADP compounds hydrolase: VCLMA_A2411.
alpha-D-Ribose 1-phosphate <=> D-Ribose 5-phosphate (R01057, EC 5.4.2.2, 5.4.2.7). Catalysed by phosphoglucomutase: VCLMA_A1831; phosphopentomutase: VCLMA_A2059.
XTP => Xanthosine 5'-phosphate. XTP + H2O <=> Xanthosine 5'-phosphate + Diphosphate (R02720, EC 3.6.1.66). Catalysed by XTP/dITP diphosphohydrolase: VCLMA_A0414.
dIDP <=> dITP. ATP + dIDP <=> ADP + dITP (R03530, EC 2.7.4.6). Catalysed by nucleoside-diphosphate kinase: VCLMA_A0668.
dITP => 2'-Deoxyinosine 5'-phosphate. dITP + H2O <=> 2'-Deoxyinosine 5'-phosphate + Diphosphate (R03531, EC 3.6.1.66). Catalysed by XTP/dITP diphosphohydrolase: VCLMA_A0414.
2',3'-Cyclic AMP => 3'-AMP. 2',3'-Cyclic AMP + H2O <=> 3'-AMP (R03537, EC 3.1.4.16). Catalysed by 2',3'-cyclic-nucleotide 2'-phosphodiesterase / 3'-nucleotidase: VCLMA_A2120, VCLMA_A2258.
3'-AMP => Adenosine. 3'-AMP + H2O <=> Adenosine + Orthophosphate (R01562, EC 3.1.3.6). Catalysed by 2',3'-cyclic-nucleotide 2'-phosphodiesterase / 3'-nucleotidase: VCLMA_A2120, VCLMA_A2258; 5'/3'-nucleotidase: VCLMA_A0462.
2',3'-Cyclic GMP => Guanosine 3'-phosphate. 2',3'-Cyclic GMP + H2O <=> Guanosine 3'-phosphate (R05135, EC 3.1.4.16). Catalysed by 2',3'-cyclic-nucleotide 2'-phosphodiesterase / 3'-nucleotidase: VCLMA_A2120, VCLMA_A2258.
Guanosine 3'-phosphate => Guanosine. Guanosine 3'-phosphate + H2O <=> Guanosine + Orthophosphate (R02148, EC 3.1.3.6). Catalysed by 2',3'-cyclic-nucleotide 2'-phosphodiesterase / 3'-nucleotidase: VCLMA_A2120, VCLMA_A2258; 5'/3'-nucleotidase: VCLMA_A0462.
Sulfate => Adenylyl sulfate. ATP + Sulfate <=> Diphosphate + Adenylyl sulfate (R00529, EC 2.7.7.4). Catalysed by sulfate adenylyltransferase subunit 1: VCLMA_A2255; sulfate adenylyltransferase subunit 2: VCLMA_A2256.
Adenylyl sulfate => 3'-Phosphoadenylyl sulfate. ATP + Adenylyl sulfate <=> ADP + 3'-Phosphoadenylyl sulfate (R00509, EC 2.7.1.25). Catalysed by adenylylsulfate kinase: VCLMA_A2254.

Compounds on the reference map, across all species:
ATP; ADP; CO2; Ammonia; AMP; GDP; Glycine; DNA; GTP; RNA; Glyoxylate; 3'-Phosphoadenylyl sulfate; Adenosine 3',5'-bisphosphate; Sulfate; L-Glutamine; ITP; Urea; IDP; D-Ribose 5-phosphate; 5-Phospho-alpha-D-ribose 1-diphosphate; IMP; dATP; GMP; Adenine; Carbamoyl phosphate; dADP; Oxalate; Adenosine; Adenylyl sulfate; Guanine; Hypoxanthine; dGTP; HCO3-; Inosine; ADP-ribose; Deoxyguanosine; dAMP; dGDP; dGMP; Urate; Xanthine; Guanosine; Allantoate; Deoxyadenosine; 3',5'-Cyclic AMP; (S)-Ureidoglycolate; alpha-D-Ribose 1-phosphate; Xanthosine 5'-phosphate; XTP; Oxalureate; 3',5'-Cyclic GMP; Guanosine 3',5'-bis(diphosphate); P1,P4-Bis(5'-adenosyl)tetraphosphate; P1,P4-Bis(5'-guanosyl) tetraphosphate; dIDP; dITP; 3'-AMP; Oxamate; Xanthosine; (S)-Ureidoglycine; (R)(-)-Allantoin; (S)-Allantoin; 2',3'-Cyclic AMP; N-Formiminoglycine; 5-Phosphoribosylamine; Aminoimidazole ribotide; Adenosine tetraphosphate; Inosine 5'-tetraphosphate; N6-(1,2-Dicarboxyethyl)-AMP; 5'-Phosphoribosylglycinamide; 5-Amino-4-imidazolecarboxyamide; 5'-Phosphoribosyl-N-formylglycinamide; P1,P4-Bis(5'-xanthosyl) tetraphosphate; Guanosine 3'-diphosphate 5'-triphosphate; 2-(Formamido)-N1-(5'-phosphoribosyl)acetamidine; 1-(5'-Phosphoribosyl)-5-amino-4-imidazolecarboxamide; 1-(5'-Phosphoribosyl)-5-formamido-4-imidazolecarboxamide; 1-(5-Phospho-D-ribosyl)-5-amino-4-imidazolecarboxylate; 1-(5'-Phosphoribosyl)-5-amino-4-(N-succinocarboxamide)-imidazole; 5-Aminoimidazole; Deoxyinosine; Urate-3-ribonucleoside; 5-Ureido-4-imidazole carboxylate; 5-Amino-4-imidazole carboxylate; Acetyl adenylate; Guanosine 3'-phosphate; 2',3'-Cyclic GMP; Imidazolone; 2'-Deoxyinosine 5'-phosphate; P1,P3-Bis(5'-adenosyl) triphosphate; 5'-Benzoylphosphoadenosine; 5'-Butyrylphosphoinosine; 5-Hydroxyisourate; 5-Hydroxy-2-oxo-4-ureido-2,5-dihydro-1H-imidazole-5-carboxylate; 5-Carboxyamino-1-(5-phospho-D-ribosyl)imidazole; N6-Succino-2-amino-2'-deoxyadenylate; dZMP; dZDP; dZTP; 8-Hydroxyadenine; 2,8-Dihydroxyadenine

Modules complete in this genome:
Adenine ribonucleotide biosynthesis, IMP => ADP,ATP (M00049)
Guanine ribonucleotide biosynthesis, IMP => GDP,GTP (M00050)
Deoxyribonucleotide biosynthesis, ADP/GDP/CDP/UDP => dATP/dGTP/dCTP/dUTP (M00053)
PRPP biosynthesis, ribose-5P => PRPP (M00005)

Related pathways:
Pentose phosphate pathway; Arginine biosynthesis; Alanine, aspartate and glutamate metabolism; Glycine, serine and threonine metabolism; Histidine metabolism; Glyoxylate and dicarboxylate metabolism; Thiamine metabolism; Riboflavin metabolism; Folate biosynthesis
